Citric acid cycle in Alistipes indistinctus YIT 12060
Subsystem of AGORA 1.03 Alistipes indistinctus YIT 12060, a genome-scale metabolic model of Alistipes indistinctus YIT 12060. It holds 17 reactions and 18 genes.

- Citrate <-> Isocitrate in the cytosol. Aconitase (EC 4.2.1.3), encoded by 742725.3.peg.158.
- cis-Aconitate + H2O <-> Isocitrate in the cytosol. aconitase (half-reaction B, Isocitrate hydro-lyase) (EC 4.2.1.3), encoded by g.27472.CDS.488 and unknown gene.
- Isocitrate + NADP+ -> 2-Oxoglutarate + CO2 + NADPH in the cytosol. Isocitrate Dehydrogenase (NADP), encoded by 742725.3.peg.38.
- CO2 + Reduced ferredoxin + Succinyl-CoA <-> 2-Oxoglutarate + CoA + Oxidized ferredoxin + H+ in the cytosol. 2-oxoglutarate synthase (rev), encoded by 742725.3.peg.2213 or 742725.3.peg.2214 or 742725.3.peg.2215 or 742725.3.peg.2216.
- Citrate <-> cis-Aconitate + H2O in the cytosol. aconitase (half-reaction A, Citrate hydro-lyase) (EC 4.2.1.3), encoded by unknown gene and g.27472.CDS.488.
- Citrate + CoA + H+ <-> Acetyl-CoA + H2O + Oxaloacetate in the cytosol. Oxaloacetate synthase, reversible, encoded by 742725.3.peg.37.
- (S)-malate(2-) + NAD+ <-> H+ + NADH + Oxaloacetate in the cytosol. Malate Dehydrogenase (EC 1.1.1.299, 1.1.1.37), encoded by 742725.3.peg.1189 or 742725.3.peg.690.
- ITP(3-) + Oxaloacetate -> CO2 + IDP(3-) + Phosphoenolpyruvate in the cytosol. ITP oxaloacetate carboxy lyase adding ITP phosphoenolpyruvate forming, irreversible, encoded by g.27472.CDS.2188.
- ATP + Oxaloacetate <-> ADP + CO2 + Phosphoenolpyruvate in the cytosol. phosphoenolpyruvate carboxykinase, encoded by 742725.3.peg.239.
- FADH2 + Ubiquinone-8 <-> FAD + Ubiquinol-8 in the cytosol. succinate dehyrdogenase, encoded by g.27472.CDS.1014 and g.27472.CDS.1252.
- Fumarate + Menaquinol 8 -> Menaquinone 8 + Succinate in the cytosol. fumarate reductase, encoded by 742725.3.peg.1011 and 742725.3.peg.1012 and 742725.3.peg.1013.
- Menaquinone 8 + Succinate -> Fumarate + Menaquinol 8 in the cytosol. succinate dehydrogenase (irreversible) (menaquinone8), encoded by 742725.3.peg.1011 and 742725.3.peg.1012 and 742725.3.peg.1013.
- 2-Demethylmenaquinol 8 + Fumarate -> 2-Demethylmenaquinone 8 + Succinate in the cytosol. fumarate reductase (EC 1.3.99.1), encoded by 742725.3.peg.1011 and 742725.3.peg.1012 and 742725.3.peg.1013.
- FAD + Succinate <-> FADH2 + Fumarate in the cytosol. succinate dehydrogenase (EC 1.3.5.1), encoded by unknown gene and g.27472.CDS.1014 and g.27472.CDS.1252.
- Fumarate + Ubiquinol-8 -> Ubiquinone-8 + Succinate in the cytosol. fumarate reductase, no gene assigned.
- Ubiquinone-8 + Succinate -> Fumarate + Ubiquinol-8 in the cytosol. succinate dehydrogenase (irreversible), encoded by 742725.3.peg.1011 and 742725.3.peg.1012 and 742725.3.peg.1013.
- Fumarate + H2O <-> (S)-malate(2-) in the cytosol. Fumarase (EC 4.2.1.2), encoded by 742725.3.peg.1738.

Genes: 742725.3.peg.158, g.27472.CDS.488, 742725.3.peg.1011, 742725.3.peg.1012, 742725.3.peg.1013, 742725.3.peg.1738, 742725.3.peg.38, 742725.3.peg.1189, 742725.3.peg.690, g.27472.CDS.2188, 742725.3.peg.37, 742725.3.peg.2213, 742725.3.peg.2214, 742725.3.peg.2215, 742725.3.peg.2216, 742725.3.peg.239, g.27472.CDS.1014, g.27472.CDS.1252